One subsystem of A_ferroxidans_model (morganerobert/MEMOTE-scores-Microbacterium-sp.CGR1-Acidithiobacillus-ferroxidans), a genome-scale metabolic model of an organism or community that the file does not name: 3 reactions.
The model file names no subsystems; reactions are grouped by the subsystem or pathway that their identifiers have in BiGG, VMH, KEGG or MetaCyc, so a group may be only a fragment of its pathway.

- NAD + D-Glycerate_3-phosphate <-> H+ + NADH + 3-Phosphohydroxypyruvate in the cytoplasm. phosphoglycerate dehydrogenase (EC 1.1.1.95), no gene assigned.
- 2-Oxoglutarate + O-Phospho-L-serine <-> L-Glutamate + 3-Phosphohydroxypyruvate in the cytoplasm. phosphoserine transaminase (EC 2.6.1.52), no gene assigned.
- H2O + O-Phospho-L-serine -> Orthophosphate + L-Serine in the cytoplasm. phosphoserine phosphatase (L-serine) (EC 3.1.3.3), no gene assigned.

Subsystem: Glycine and Serine Metabolism